One subsystem of unknown_taxon_SEED_model (freiburgermsu/CommScores), a genome-scale metabolic model of an organism or community that the file does not name: 11 reactions and 26 genes.
The model file names no subsystems; reactions are grouped by the subsystem or pathway that their identifiers have in BiGG, VMH, KEGG or MetaCyc, so a group may be only a fragment of its pathway.

1. (S)-malate:NAD+ oxidoreductase, EC 1.1.1.299, 1.1.1.37
   NAD + L-Malate ⇌ NADH + Oxaloacetate + H+  (cytosol)
   Genes: Ecoli_S20_assembly.RAST.CDS.3800 or Ecoli_S20_assembly.RAST.CDS.3800_mRNA

2. acetyl CoA oxaloacetate C acetyltransferase thioester hydrolysing, EC 2.3.3.1, 2.3.3.16, 2.3.3.3
   H2O + Acetyl-CoA + Oxaloacetate → CoA + H+ + Citrate  (cytosol)
   Genes: Ecoli_S20_assembly.RAST.CDS.3904 or Ecoli_S20_assembly.RAST.CDS.3904_mRNA

3. citrate hydro lyase cis aconitate forming, EC 4.2.1.3, 4.2.1.4
   Citrate ⇌ H2O + cis-Aconitate  (cytosol)
   Genes: Ecoli_S20_assembly.RAST.CDS.1992 or Ecoli_S20_assembly.RAST.CDS.893 or (Ecoli_S20_assembly.RAST.CDS.611 or Ecoli_S20_assembly.RAST.CDS.611_mRNA)

4. isocitrate hydro lyase cis aconitate forming, EC 4.2.1.3
   Isocitrate ⇌ H2O + cis-Aconitate  (cytosol)
   Genes: Ecoli_S20_assembly.RAST.CDS.1992 or Ecoli_S20_assembly.RAST.CDS.893 or (Ecoli_S20_assembly.RAST.CDS.611 or Ecoli_S20_assembly.RAST.CDS.611_mRNA)

5. Succinate:CoA ligase (ADP-forming), EC 6.2.1.5
   ATP + CoA + Succinate ⇌ ADP + Phosphate + Succinyl-CoA  (cytosol)
   Genes: (Ecoli_S20_assembly.RAST.CDS.3895 or Ecoli_S20_assembly.RAST.CDS.3895_mRNA) and (Ecoli_S20_assembly.RAST.CDS.3894 or Ecoli_S20_assembly.RAST.CDS.3894_mRNA)

6. succinyl-CoA:enzyme N6-(dihydrolipoyl)lysine S-succinyltransferase, EC 2.3.1.61
   Succinyl-CoA + Dihydrolipoamide ⇌ CoA + S-Succinyldihydrolipoamide  (cytosol)
   Genes: Ecoli_S20_assembly.RAST.CDS.3896 or Ecoli_S20_assembly.RAST.CDS.3896_mRNA

7. 3-Carboxy-1-hydroxypropyl-ThPP:lipoamde, EC 1.2.4.2
   Lipoamide + 3-Carboxy-1-hydroxypropyl-ThPP ⇌ TPP + S-Succinyldihydrolipoamide  (cytosol)
   Genes: Ecoli_S20_assembly.RAST.CDS.3897 or Ecoli_S20_assembly.RAST.CDS.3897_mRNA

8. 2-Oxoglutarate:Thiamin diphosphate 2-oxidoreductase(decarboxylating, EC 1.2.4.2
   2-Oxoglutarate + TPP + H+ → CO2 + 3-Carboxy-1-hydroxypropyl-ThPP  (cytosol)
   Genes: Ecoli_S20_assembly.RAST.CDS.3897 or Ecoli_S20_assembly.RAST.CDS.3897_mRNA

9. S malate hydro lyase fumarate forming, EC 4.2.1.2
   L-Malate ⇌ H2O + Fumarate  (cytosol)
   Genes: (Ecoli_S20_assembly.RAST.CDS.315 or Ecoli_S20_assembly.RAST.CDS.315_mRNA) or (Ecoli_S20_assembly.RAST.CDS.1098 or Ecoli_S20_assembly.RAST.CDS.1098_mRNA) or (Ecoli_S20_assembly.RAST.CDS.316 or Ecoli_S20_assembly.RAST.CDS.316_mRNA)

10. Isocitrate:NADP+ oxidoreductase (decarboxylating), EC 1.1.1.42
   NADP + Isocitrate ⇌ NADPH + H+ + Oxalosuccinate  (cytosol)
   Genes: Ecoli_S20_assembly.RAST.CDS.745 or Ecoli_S20_assembly.RAST.CDS.745_mRNA or Ecoli_S20_assembly.RAST.CDS.767 or Ecoli_S20_assembly.RAST.CDS.767_mRNA

11. oxalosuccinate carboxy lyase 2 oxoglutarate forming, EC 1.1.1.42, 4.1.1.-
   H+ + Oxalosuccinate → CO2 + 2-Oxoglutarate  (cytosol)
   Genes: Ecoli_S20_assembly.RAST.CDS.745 or Ecoli_S20_assembly.RAST.CDS.745_mRNA or Ecoli_S20_assembly.RAST.CDS.767 or Ecoli_S20_assembly.RAST.CDS.767_mRNA

Subsystem: Citrate cycle (TCA cycle)